Cell wall biosynthesis in Clostridium perfringens F262
Subsystem of AGORA2 Clostridium perfringens F262, a genome-scale metabolic model of Clostridium perfringens F262, version 2.01. It holds 49 reactions and 35 genes.

1. R07384
   CMP + 2 H+ + Plasmenylethanolamine ⇌ 1-Alkenyl-2-acylglycerol + CDP-ethanolamine(1-)  (cytosol)
   Genes: HA1_RS10715 or mraY [WP_003458662.1]
   MetaNetX MNXR17268

2. Plasmenylethanolamine ethanolamine phosphohydrolase
   H2O + Plasmenylethanolamine ⇌ 1-Alkenyl-2-acylglycerol + O-phosphonatoethanaminium(1-)  (cytosol)
   Genes: WP_003479647.1
   MetaNetX MNXR17265

3. CDP-glycerol polyglycerophosphate glycerophosphotransferase
   N-Acetyl-beta-D-mannosaminyl-1,4-N-acetyl-D- glucosaminyldiphosphoundecaprenol + 45 CDPglycerol ⇌ 45 CMP + 45 H+ + Prenol-45n teichoic acid  (cytosol)
   Genes: unknown gene and HA1_RS02365
   MetaNetX MNXR28650

4. D-alanine-polyphosphoribitol ligase
   45 D-alanine + 45 ATP + Prenol-45n teichoic acid → 45 AMP + 45 H2O + 45 Diphosphate + Prenol-45n teichoic acid-alanine substituted  (cytosol)
   MetaNetX MNXR28649

5. Teichoic acid D-alanine substituted export
   Peptidoglycan polymer (n-1 subunits) + Prenol-45n teichoic acid-alanine substituted ⇌ glycerol teichoic acid (n=45), linked, D-ala substituted + Undecaprenyl phosphate  (cytosol)
   Genes: unknown gene and HA1_RS01345
   MetaNetX MNXR28654

6. UDP-N-acetylglucosamine:undecaprenylphosphate N-acetylglucosamine -1-phosphate transferase, EC 2.7.8.33
   UDP-N-acetyl-alpha-D-glucosamine(2-) + Undecaprenyl phosphate → UMP + Undecaprenyl diphospho N-acetyl-glucosamine  (cytosol)
   Genes: HA1_RS09595
   MetaNetX MNXR81467

7. Minor teichoic acid synthesis (n=30)
   H2O + 30 UDP-N-acetyl-D-galactosamine(2-) + 30 UDPglucose ⇌ minor teichoic acid (acetylgalactosamine glucose phosphate, n=30) + 30 UDP + 30 UMP  (cytosol)
   MetaNetX MNXR84311

8. phospho-N-acetylmuramoyl-pentapeptide-transferase (gamma-glutamate), EC 2.7.8.13
   UDP-N-acetylmuramoyl-L-alanyl-gamma-D-glutamyl-L-lysyl-D-alanyl-D-alanine + Undecaprenyl phosphate → Undecaprenyl-diphospho-N-acetylmuramoyl-L-alanyl-gamma-D-glutamyl-L-lysyl-D-alanyl-D-alanine + UMP  (cytosol)
   Genes: HA1_RS10715 or mraY [WP_003458662.1]
   MetaNetX MNXR55822

9. UDP-N-acetylglucosamine-N-acetylmuramyl-(pentapeptide)pyrophosphoryl-undecaprenol N-acetylglucosamine transferase, EC 2.4.1.227
   Undecaprenyl-diphospho-N-acetylmuramoyl-L-alanyl-gamma-D-glutamyl-L-lysyl-D-alanyl-D-alanine + UDP-N-acetyl-alpha-D-glucosamine(2-) → H+ + Undecaprenyl-diphospho-N-acetylmuramoyl-(N-acetylglucosamine)-L-alanyl-gamma-D-glutamyl-L-lysyl-D-alanyl-D-alanine + UDP  (cytosol)
   Genes: I6G60_RS05020 [WP_003451085.1] or HA1_RS11730
   MetaNetX MNXR55984

10. phospho-N-acetylmuramoyl-pentapeptide-transferase (meso-2,6-diaminopimelate), EC 2.7.8.13
   Undecaprenyl phosphate + UDP-N-acetylmuramoyl-L-alanyl-D-glutamyl-meso-2,6-diaminopimeloyl-D-alanyl-D-alanine → Undecaprenyl-diphospho-N-acetylmuramoyl-L-alanyl-D-glutamyl-meso-2,6-diaminopimeloyl-D-alanyl-D-alanine + UMP  (cytosol)
   Genes: HA1_RS10715 or mraY [WP_003458662.1]
   MetaNetX MNXR4101

11. UDP-N-acetylglucosamine-N-acetylmuramyl-(pentapeptide)pyrophosphoryl-undecaprenol N-acetylglucosamine transferase, EC 2.4.1.227
   UDP-N-acetyl-alpha-D-glucosamine(2-) + Undecaprenyl-diphospho-N-acetylmuramoyl-L-alanyl-D-glutamyl-meso-2,6-diaminopimeloyl-D-alanyl-D-alanine → H+ + Undecaprenyl-diphospho-N-acetylmuramoyl-(N-acetylglucosamine)-L-ala-D-glu-meso-2,6-diaminopimeloyl-D-ala-D-ala + UDP  (cytosol)
   Genes: I6G60_RS05020 [WP_003451085.1] or HA1_RS11730
   MetaNetX MNXR55985

12. Peptidoglycan subunit synthesis
   Peptidoglycan polymer (n-1 subunits) + H+ + Undecaprenyl-diphospho-N-acetylmuramoyl-(N-acetylglucosamine)-L-ala-D-glu-meso-2,6-diaminopimeloyl-D-ala-D-ala → Peptidoglycan polymer (n subunits) + CO2 + Undecaprenyl diphosphate  (cytosol)
   Genes: HA1_RS11230
   MetaNetX MNXR67415

13. undecaprenyl-diphosphatase, EC 3.6.1.27
   H2O + Undecaprenyl diphosphate → H+ + phosphate + Undecaprenyl phosphate  (cytosol)
   Genes: WP_003456601.1 or HA1_RS07165
   MetaNetX MNXR55989

14. Teichoic acid glucose substituted export
   Peptidoglycan polymer (n-1 subunits) + Prenol-45n teichoic acid-glucose substituted ⇌ glycerol teichoic acid (n=45), linked, glucose substituted + Undecaprenyl phosphate  (cytosol)
   Genes: HA1_RS01345 and unknown gene
   MetaNetX MNXR28653

15. Teichoic acid unsubstituted export
   Peptidoglycan polymer (n-1 subunits) + Prenol-45n teichoic acid ⇌ glycerol teichoic acid (n=45), linked, unsubstituted + Undecaprenyl phosphate  (cytosol)
   Genes: unknown gene and HA1_RS01345
   MetaNetX MNXR28652

16. Polyglycerol-phosphate alpha-glucosyltransferase
   Prenol-45n teichoic acid + 45 UDPglucose ⇌ 45 H+ + Prenol-45n teichoic acid-glucose substituted + 45 UDP  (cytosol)
   MetaNetX MNXR80491

17. Ethanolamine ammonia-lyase, EC 4.3.1.7
   Ethanolamine → Acetaldehyde + Ammonium  (cytosol)
   Genes: HA1_RS04440 or (HA1_RS04445 or eutC [WP_003454028.1]) or (WP_003459773.1 or HA1_RS09765)
   Rhea 15316; KEGG R00749; MetaNetX MNXR97968

18. Ethanolamine phosphorylase, EC 4.99.1.-
   Ethanolamine + phosphate → (2-Aminoethyl)phosphonate + Hydrogen peroxide  (cytosol)
   Genes: HA1_RS07385 or HA1_RS08630
   MetaNetX MNXR15609

19. glucosamine-1-phosphate N-acetyltransferase, EC 2.3.1.157
   Acetyl-CoA + D-Glucosamine 1-phosphate → N-Acetyl-D-glucosamine 1-phosphate + CoA + H+  (cytosol)
   Genes: 883064.3.2833_5_4.peg
   MetaNetX MNXR2417

20. Hexadecanoyl(palmitoyl)-glycerol-3-phosphate O-acyltransferase
   Glycerol 3-phosphate + fa6coa,Iso-C16:0 CoA Isohexadecanoyl-CoA ⇌ 1-hexadecanoyl-sn-glycerol 3-phosphate + CoA  (cytosol)
   Genes: HA1_RS10025 and unknown gene
   MetaNetX MNXR80496

21. phosphoglucosamine mutase, EC 5.4.2.10
   D-Glucosamine 1-phosphate ⇌ D-Glucosamine 6-phosphate  (cytosol)
   Genes: 883064.3.2193_3.peg or 883064.3.2675_3.peg
   MetaNetX MNXR4183

22. Stearoyl-glycerol-3-phosphate O-acyltransferase
   Glycerol 3-phosphate + Stearoyl-CoA (n-C18:0CoA) → 1-octadecanoyl-sn-glycerol 3-phosphate + CoA  (cytosol)
   Genes: unknown gene and HA1_RS10025
   MetaNetX MNXR92341

23. Tetradecanoyl-CoA(myristoyl)-glycerol-3-phosphate O-acyltransferase
   Glycerol 3-phosphate + Tetradecanoyl-CoA (n-C14:0CoA) ⇌ 1-tetradecanoyl-sn-glycerol 3-phosphate + CoA  (cytosol)
   Genes: unknown gene and HA1_RS10025
   MetaNetX MNXR28660

24. DTDP-4-Dehydrorhamnose 3, 5-Epimerase, EC 5.1.3.13
   dTDP-4-dehydro-6-deoxy-alpha-D-glucose(2-) → dTDP-4-dehydro-6-deoxy-L-mannose(2-)  (cytosol)
   Genes: HA1_RS03040 or WP_003467069.1
   MetaNetX MNXR74752

25. myristoyl-lipoteichoic acid synthesis (n=24), linked, unsubstituted, EC 2.7.8.12
   24 CDPglycerol + Diglucosyl-1,2 dimyristoylglycerol ⇌ 24 CMP + 24 H+ + Myristoyllipoteichoic acid (n=24), linked, unsubstituted  (cytosol)
   Genes: HA1_RS02365
   MetaNetX MNXR28747

26. myristoyl-lipoteichoic acid synthesis (n=24), linked, N-acetylglucosamine substituted, EC 2.7.8.-
   Myristoyllipoteichoic acid (n=24), linked, unsubstituted + 24 UDP-N-acetyl-alpha-D-glucosamine(2-) ⇌ 24 H+ + Myristoyllipoteichoic acid (n=24), linked, N-acetyl-D-glucosamine + 24 UDP  (cytosol)
   Genes: HA1_RS09595
   MetaNetX MNXR67455

27. palmitoyl-lipoteichoic acid synthesis (n=24), linked, unsubstituted, EC 2.7.8.12
   24 CDPglycerol + Diglucosyl-1,2 dipalmitoylglycerol ⇌ 24 CMP + 24 H+ + Palmitoyllipoteichoic acid (n=24), linked, unsubstituted  (cytosol)
   Genes: HA1_RS02365
   MetaNetX MNXR28746

28. palmitoyl-lipoteichoic acid synthesis (n=24), linked, N-acetylglucosamine substituted, EC 2.7.8.-
   Palmitoyllipoteichoic acid (n=24), linked, unsubstituted + 24 UDP-N-acetyl-alpha-D-glucosamine(2-) ⇌ 24 H+ + Palmitoyllipoteichoic acid (n=24), linked, N-acetyl-D-glucosamine + 24 UDP  (cytosol)
   Genes: HA1_RS09595
   MetaNetX MNXR67454

29. stearoyl-lipoteichoic acid synthesis (n=24), linked, unsubstituted, EC 2.7.8.12
   24 CDPglycerol + Diglucosyl-1,2 distearoylglycerol ⇌ 24 CMP + 24 H+ + Stearoyllipoteichoic acid (n=24), linked, unsubstituted  (cytosol)
   Genes: HA1_RS02365
   MetaNetX MNXR28748

30. stearoyl-lipoteichoic acid synthesis (n=24), linked, N-acetylglucosamine substituted, EC 2.7.8.-
   Stearoyllipoteichoic acid (n=24), linked, unsubstituted + 24 UDP-N-acetyl-alpha-D-glucosamine(2-) ⇌ 24 H+ + Stearoyllipoteichoic acid (n=24), linked, N-acetyl-D-glucosamine + 24 UDP  (cytosol)
   Genes: HA1_RS09595
   MetaNetX MNXR67456

31. anteisopentadecanoyl-lipoteichoic acid synthesis (n=24), linked, unsubstituted, EC 2.7.8.12
   24 CDPglycerol + Diglucosyl-1,2 dianteisopentadecanoylglycerol ⇌ Anteisopentadecanoyllipoteichoic acid (n=24), linked, unsubstituted + 24 CMP + 24 H+  (cytosol)
   Genes: HA1_RS02365
   MetaNetX MNXR28753

32. anteisopentadecanoyl-lipoteichoic acid synthesis (n=24), linked, N-acetylglucosamine substituted, EC 2.7.8.-
   Anteisopentadecanoyllipoteichoic acid (n=24), linked, unsubstituted + 24 UDP-N-acetyl-alpha-D-glucosamine(2-) ⇌ Anteisopentadecanoyllipoteichoic acid (n=24), linked, N-acetyl-D-glucosamine + 24 H+ + 24 UDP  (cytosol)
   Genes: HA1_RS09595
   MetaNetX MNXR67461

33. anteisoheptadecanoyl-lipoteichoic acid synthesis (n=24), linked, unsubstituted, EC 2.7.8.12
   24 CDPglycerol + Diglucosyl-1,2 dianteisoheptadecanoylglycerol ⇌ Anteisoheptadecanoyllipoteichoic acid (n=24), linked, unsubstituted + 24 CMP + 24 H+  (cytosol)
   Genes: HA1_RS02365
   MetaNetX MNXR28750

34. anteisoheptadecanoyl-lipoteichoic acid synthesis (n=24), linked, N-acetylglucosamine substituted, EC 2.7.8.-
   Anteisoheptadecanoyllipoteichoic acid (n=24), linked, unsubstituted + 24 UDP-N-acetyl-alpha-D-glucosamine(2-) ⇌ Anteisoheptadecanoyllipoteichoic acid (n=24), linked, N-acetyl-D-glucosamine + 24 H+ + 24 UDP  (cytosol)
   Genes: HA1_RS09595
   MetaNetX MNXR67458

35. isotetradecanoyl-lipoteichoic acid synthesis (n=24), linked, unsubstituted, EC 2.7.8.12
   24 CDPglycerol + Diglucosyl-1,2 diisotetradecanoylglycerol ⇌ 24 CMP + 24 H+ + Isotetradecanoyllipoteichoic acid (n=24), linked, unsubstituted  (cytosol)
   Genes: HA1_RS02365
   MetaNetX MNXR28751

36. isotetradecanoyl-lipoteichoic acid synthesis (n=24), linked, N-acetylglucosamine substituted, EC 2.7.8.-
   Isotetradecanoyllipoteichoic acid (n=24), linked, unsubstituted + 24 UDP-N-acetyl-alpha-D-glucosamine(2-) ⇌ 24 H+ + Isotetradecanoyllipoteichoic acid (n=24), linked, N-acetyl-D-glucosamine + 24 UDP  (cytosol)
   Genes: HA1_RS09595
   MetaNetX MNXR67459

37. isopentadecanoyl-lipoteichoic acid synthesis (n=24), linked, unsubstituted, EC 2.7.8.12
   24 CDPglycerol + Diglucosyl-1,2 diisopentadecanoylglycerol ⇌ 24 CMP + 24 H+ + Isopentadecanoyllipoteichoic acid (n=24), linked, unsubstituted  (cytosol)
   Genes: HA1_RS02365
   MetaNetX MNXR28752

38. isopentadecanoyl-lipoteichoic acid synthesis (n=24), linked, N-acetylglucosamine substituted, EC 2.7.8.-
   Isopentadecanoyllipoteichoic acid (n=24), linked, unsubstituted + 24 UDP-N-acetyl-alpha-D-glucosamine(2-) ⇌ 24 H+ + Isopentadecanoyllipoteichoic acid (n=24), linked, N-acetyl-D-glucosamine + 24 UDP  (cytosol)
   Genes: HA1_RS09595
   MetaNetX MNXR67460

39. isohexadecanoyl-lipoteichoic acid synthesis (n=24), linked, unsubstituted, EC 2.7.8.12
   24 CDPglycerol + Diglucosyl-1,2 diisohexadecanoylglycerol ⇌ 24 CMP + 24 H+ + Isohexadecanoyllipoteichoic acid (n=24), linked, unsubstituted  (cytosol)
   Genes: HA1_RS02365
   MetaNetX MNXR28754

40. isohexadecanoyl-lipoteichoic acid synthesis (n=24), linked, N-acetylglucosamine substituted, EC 2.7.8.-
   Isohexadecanoyllipoteichoic acid (n=24), linked, unsubstituted + 24 UDP-N-acetyl-alpha-D-glucosamine(2-) ⇌ 24 H+ + Isohexadecanoyllipoteichoic acid (n=24), linked, N-acetyl-D-glucosamine + 24 UDP  (cytosol)
   Genes: HA1_RS09595
   MetaNetX MNXR67462

41. isoheptadecanoyl-lipoteichoic acid synthesis (n=24), linked, unsubstituted, EC 2.7.8.12
   24 CDPglycerol + Diglucosyl-1,2 diisoheptadecanoylglycerol ⇌ 24 CMP + 24 H+ + Isoheptadecanoyllipoteichoic acid (n=24), linked, unsubstituted  (cytosol)
   Genes: HA1_RS02365
   MetaNetX MNXR28749

42. isoheptadecanoyl-lipoteichoic acid synthesis (n=24), linked, N-acetylglucosamine substituted, EC 2.7.8.-
   Isoheptadecanoyllipoteichoic acid (n=24), linked, unsubstituted + 24 UDP-N-acetyl-alpha-D-glucosamine(2-) ⇌ 24 H+ + Isoheptadecanoyllipoteichoic acid (n=24), linked, N-acetyl-D-glucosamine + 24 UDP  (cytosol)
   Genes: HA1_RS09595
   MetaNetX MNXR67457

43. UDP-N-acetylenolpyruvoylglucosamine reductase, EC 1.1.1.158
   H+ + NADPH + UDP-N-acetyl-3-O-(1-carboxyvinyl)-D-glucosamine → NADP+ + UDP-N-acetylmuramate  (cytosol)
   Genes: HA1_RS01710 or murB [WP_003457971.1]
   MetaNetX MNXR55988

44. UDP-N-acetylmuramoyl-L-alanine synthetase, EC 6.3.2.8
   L-alanine + ATP + UDP-N-acetylmuramate → ADP + H+ + phosphate + UDP-N-acetylmuramoyl-L-alanine  (cytosol)
   Genes: HA1_RS14215 or WP_003481657.1
   MetaNetX MNXR55986

45. UDP-N-acetylmuramoyl-L-alanyl-D-glutamate synthetase, EC 6.3.2.9
   ATP + D-Glutamate + UDP-N-acetylmuramoyl-L-alanine → ADP + H+ + phosphate + UDP-N-acetylmuramoyl-L-alanyl-D-glutamate  (cytosol)
   Genes: WP_003482398.1 or HA1_RS14020
   MetaNetX MNXR5205

46. UDP-N-acetylmuramoyl-L-alanyl-D-glutamate:L-lysine ligase
   ATP + L-lysine + UDP-N-acetylmuramoyl-L-alanyl-D-glutamate ⇌ ADP + H+ + phosphate + UDP-N-acetylmuramoyl-L-alanyl-alpha-D-glutamyl-L-lysine  (cytosol)
   Genes: HA1_RS13335 or WP_003482328.1

47. UDP-N-acetylmuramoyl-L-alanyl-D-glutamyl-meso-2,6-diaminopimelate synthetase, EC 6.3.2.13
   meso-2,6-Diaminoheptanedioate + ATP + UDP-N-acetylmuramoyl-L-alanyl-D-glutamate → ADP + H+ + phosphate + UDP-N-acetylmuramoyl-L-alanyl-D-gamma-glutamyl-meso-2,6-diaminopimelate  (cytosol)
   Genes: HA1_RS10725
   MetaNetX MNXR5186

48. UDP-N-acetylmuramoyl-L-alanyl-D-glutamyl-meso-2,6-diaminopimeloyl-D-alanyl-D-alanine synthetase, EC 6.3.2.15
   D-Alanyl-D-alanine + ATP + UDP-N-acetylmuramoyl-L-alanyl-D-gamma-glutamyl-meso-2,6-diaminopimelate → ADP + H+ + phosphate + UDP-N-acetylmuramoyl-L-alanyl-D-glutamyl-meso-2,6-diaminopimeloyl-D-alanyl-D-alanine  (cytosol)
   MetaNetX MNXR5251

49. Undecaprenyl diphosphate synthase, EC 2.5.1.31
   Farnesyl diphosphate + 8 Isopentenyl diphosphate → 8 Diphosphate + Undecaprenyl diphosphate  (cytosol)
   Genes: HA1_RS09905 or HA1_RS09215
   MetaNetX MNXR55990